Pentose phosphate pathway in Lactiplantibacillus plantarum WCFS1
Subsystem of Lactobacillus plantarum WCFS1 (zimmmermann-kogadeeva-group/GEMsembler), a genome-scale metabolic model of Lactiplantibacillus plantarum WCFS1. It holds 20 reactions and 28 genes.

1. Deoxyribokinase (DRBK), EC 2.7.1.15
   ATP + 2-deoxy-D-ribose → 2-deoxy-D-ribose 5-phosphate(2-) + ADP + H+  (cytoplasm)
   Genes: 220668.9.peg.1904 or 220668.9.peg.3058 or 220668.9.peg.412
   KEGG R02750

2. 2-Deoxy-D-ribose-5-phosphate acetaldehyde-lyase (DRPAr), EC 4.1.2.4
   2-deoxy-D-ribose 5-phosphate(2-) ⇌ acetaldehyde + Glyceraldehyde 3-phosphate  (cytoplasm)
   Genes: 220668.9.peg.409

3. 2-dehydro-3-deoxy-D-gluconate-6-phosphate (EDA_R), EC 4.1.2.14
   2-Dehydro-3-deoxy-D-gluconate 6-phosphate ⇌ Glyceraldehyde 3-phosphate + pyruvate  (cytoplasm)
   Genes: 220668.9.peg.208

4. Transaldolase (TALA), EC 2.2.1.2
   Glyceraldehyde 3-phosphate + Sedoheptulose 7-phosphate ⇌ D-Erythrose 4-phosphate + D-Fructose 6-phosphate  (cytoplasm)
   Genes: 220668.9.peg.2183 or 220668.9.peg.2950 or 220668.9.peg.3019
   KEGG R01827

5. Sedoheptulose 1,7-bisphosphate D-glyceraldehyde-3-phosphate-lyase (FBA3), EC 4.1.2.13
   Sedoheptulose 1,7-bisphosphate ⇌ Dihydroxyacetone phosphate + D-Erythrose 4-phosphate  (cytoplasm)
   Genes: 220668.9.peg.280

6. Transketolase (TKT2), EC 2.2.1.1
   D-Erythrose 4-phosphate + D-xylulose 5-phosphate(2-) ⇌ D-Fructose 6-phosphate + Glyceraldehyde 3-phosphate  (cytoplasm)
   Genes: 220668.9.peg.2623 or 220668.9.peg.2949 or 220668.9.peg.403 or 220668.9.peg.405 or 220668.9.peg.917
   KEGG R01830

7. Transketolase (TKT1), EC 2.2.1.1
   alpha-D-Ribose 5-phosphate + D-xylulose 5-phosphate(2-) ⇌ Glyceraldehyde 3-phosphate + Sedoheptulose 7-phosphate  (cytoplasm)
   Genes: 220668.9.peg.2623 or 220668.9.peg.2949 or 220668.9.peg.403 or 220668.9.peg.405 or 220668.9.peg.917

8. ATPSedoheptulose 7-phosphate 1-phosphotransferase (PFK_3), EC 2.7.1.11
   ATP + Sedoheptulose 7-phosphate → ADP + H+ + Sedoheptulose 1,7-bisphosphate  (cytoplasm)
   Genes: 220668.9.peg.1599

9. beta-D-Glucose-6-phosphateNADP+ 1-oxoreductase (G6PBDH), EC 1.1.1.49
   beta-D-glucose 6-phosphate + NADP+ ⇌ 6-phospho-D-glucono-1,5-lactone + H+ + NADPH  (cytoplasm)
   Genes: 220668.9.peg.2245

10. Glucose 6-Phosphate Dehydrogenase (G6PDH2r), EC 1.1.1.363, 1.1.1.49
   D-Glucose 6-phosphate + NADP+ ⇌ 6-phospho-D-glucono-1,5-lactone + H+ + NADPH  (cytoplasm)
   Genes: 220668.9.peg.2245
   KEGG R00835

11. 6-Phosphogluconolactonase (PGL), EC 3.1.1.31
   6-phospho-D-glucono-1,5-lactone + H2O → 6-Phospho-D-gluconate + H+  (cytoplasm)
   Genes: 220668.9.peg.1874
   KEGG R02035

12. Phosphogluconate Dehydrogenase (GND), EC 1.1.1.351, 1.1.1.44
   6-Phospho-D-gluconate + NADP+ → CO2 + NADPH + D-ribulose 5-phosphate(2-)  (cytoplasm)
   Genes: 220668.9.peg.1062 or 220668.9.peg.1298
   KEGG R01528

13. Ribulose 5-Phosphate 3-Epimerase (RPE), EC 5.1.3.1
   D-ribulose 5-phosphate(2-) ⇌ D-xylulose 5-phosphate(2-)  (cytoplasm)
   Genes: 220668.9.peg.1369
   KEGG R01529

14. D-Xylulose 5-phosphate D-glyceraldehyde-3-phosphate-lyase (XU5PG3PL), EC 4.1.2.22
   phosphate + D-xylulose 5-phosphate(2-) → Acetyl phosphate + Glyceraldehyde 3-phosphate + H2O  (cytoplasm)
   Genes: 220668.9.peg.2227 or 220668.9.peg.2961

15. Ribose-5-Phosphate Isomerase (RPI), EC 5.3.1.6
   alpha-D-Ribose 5-phosphate ⇌ D-ribulose 5-phosphate(2-)  (cytoplasm)
   Genes: 220668.9.peg.299 or 220668.9.peg.503

16. gluconokinase (GNK), EC 2.7.1.12
   ATP + D-gluconate → 6-Phospho-D-gluconate + ADP + H+  (cytoplasm)
   Genes: 220668.9.peg.1061
   KEGG R01737

17. Ribokinase (RBK), EC 2.7.1.15
   ATP + D-ribose → ADP + H+ + alpha-D-Ribose 5-phosphate  (cytoplasm)
   Genes: 220668.9.peg.1904 or 220668.9.peg.3058 or 220668.9.peg.412

18. Phosphoribosylpyrophosphate Synthetase (PRPPS), EC 2.7.6.1
   ATP + alpha-D-Ribose 5-phosphate ⇌ AMP + H+ + 5-Phospho-alpha-D-ribose 1-diphosphate  (cytoplasm)
   Genes: 220668.9.peg.1832 or 220668.9.peg.387

19. D-Ribulokinase (RBK_D), EC 2.7.1.47
   ATP + D-ribulose → ADP + H+ + D-ribulose 5-phosphate(2-)  (cytoplasm)
   Genes: 220668.9.peg.2966

20. L-ribulokinase (L-ribulose) (RBK_L1), EC 2.7.1.16
   ATP + L-Ribulose → ADP + H+ + L-Ribulose 5-phosphate  (cytoplasm)
   Genes: 220668.9.peg.2966